L_lactis_NZ9000 (DriesClose/Validation-PaRMMoSaHN): phytol degradation
Organism: an organism or community that the file does not name
81 reactions and 9 genes.

1. 2,5-dioxopentanoate:NADP+ 5-oxidoreductase (rxn00196_c0), EC 1.2.1.3, 1.1.1.70
   H2O + NADP + 2,5-Dioxopentanoate ⇌ 2 H+ + 2-Oxoglutarate + NADPH  (cytosol)
   Genes: KDHFCO_12640

2. Ethanol:NAD+ oxidoreductase (rxn00543_c0), EC 1.1.1.1
   NAD + Ethanol ⇌ H+ + NADH + Acetaldehyde  (cytosol)
   Genes: KDHFCO_04990 or KDHFCO_12640

3. Acetaldehyde:NAD+ oxidoreductase (rxn00506_c0), EC 1.2.1.3, 1.1.1.70
   H2O + NAD + Acetaldehyde → 2 H+ + NADH + Acetate  (cytosol)
   Genes: KDHFCO_12640

4. 3-aminopropanal:NAD+ oxidoreductase (rxn00653_c0), EC 1.2.1.3, 1.1.1.70
   2 H+ + NADH + beta-Alanine ⇌ H2O + NAD + 3-Aminopropanal  (cytosol)
   Genes: KDHFCO_12640

5. Glycerol:NAD+ oxidoreductase (rxn00763_c0), EC 1.1.1.1
   NAD + Glycerol ⇌ H+ + NADH + D-Glyceraldehyde  (cytosol)
   Genes: KDHFCO_01455 or KDHFCO_01865 or KDHFCO_04990 or KDHFCO_06540 or KDHFCO_10675 or KDHFCO_12640

6. D-Glyceraldehyde:NAD+ oxidoreductase (rxn01286_c0), EC 1.2.1.3, 1.1.1.70
   H2O + NAD + D-Glyceraldehyde → 2 H+ + NADH + Glycerate  (cytosol)
   Genes: KDHFCO_12640

7. Butanoate:CoA ligase (AMP-forming) (rxn00873_c0), EC 6.2.1.2, 6.2.1.3
   ATP + CoA + Butyrate → PPi + H+ + AMP + Butyryl-CoA  (cytosol)
   Genes: KDHFCO_09475

8. hexadecanoyl-CoA:NADP+ trans-2-oxidoreductase (rxn00945_c0), EC 1.3.1.38
   H+ + NADPH + (2E)-Hexadecenoyl-CoA → NADP + Palmitoyl-CoA  (cytosol)
   Genes: KDHFCO_09250

9. Palmitate:CoA ligase (AMP-forming) (rxn00947_c0), EC 6.2.1.2, 6.2.1.3
   ATP + CoA + Palmitate → PPi + H+ + AMP + Palmitoyl-CoA  (cytosol)
   Genes: KDHFCO_09475

10. 4-Aminobutyraldehyde:NAD+ oxidoreductase (rxn01459_c0), EC 1.2.1.3, 1.1.1.70
   H2O + NADP + 4-Aminobutanal → 2 H+ + NADPH + GABA  (cytosol)
   Genes: KDHFCO_12640

11. Retinol:NAD+ oxidoreductase (rxn01530_c0), EC 1.1.1.1
   NAD + Retinol ⇌ H+ + NADH + Retinal  (cytosol)
   Genes: KDHFCO_00495 or KDHFCO_04990 or KDHFCO_12640

12. Propane-1,3-diol:NAD+ 1-oxidoreductase (rxn01710_c0), EC 1.1.1.1
   H+ + NADH + Propanal ⇌ NAD + Optal  (cytosol)
   Genes: KDHFCO_04990 or KDHFCO_12640

13. 4-aminobutanal:NAD+ 1-oxidoreductase (rxn01851_c0), EC 1.2.1.3, 1.1.1.70
   H2O + NAD + 4-Aminobutanal → 2 H+ + NADH + GABA  (cytosol)
   Genes: KDHFCO_12640

14. Phenylethylalcohol:NAD+ oxidoreductase (rxn01902_c0), EC 1.1.1.1
   NAD + 2-phenylethanol ⇌ H+ + NADH + alpha-Tolualdehyde  (cytosol)
   Genes: KDHFCO_04990 or KDHFCO_12640

15. Indole-3-acetaldehyde:NAD+ oxidoreductase (rxn01937_c0), EC 1.2.1.3, 1.1.1.70
   H2O + NAD + Indoleacetaldehyde ⇌ 2 H+ + NADH + Indoleacetate  (cytosol)
   Genes: KDHFCO_12640

16. 2-Propyn-1-al:NAD+ oxidoreductase (rxn02106_c0), EC 1.2.1.3, 1.1.1.70
   H2O + NAD + 2-Propyn-1-al ⇌ 2 H+ + NADH + Propynoate  (cytosol)
   Genes: KDHFCO_12640

17. D-Glucuronolactone:NAD+ oxidoreductase (rxn02122_c0), EC 1.2.1.3, 1.1.1.70
   2 H2O + NAD + Glucurone → 3 H+ + NADH + D-Glucarate  (cytosol)
   Genes: KDHFCO_12640

18. 4-Trimethylammoniobutanal:NAD+ 1-oxidoreductase (rxn02350_c0), EC 1.2.1.3, 1.1.1.70
   H2O + NAD + 4-Trimethylammoniobutanal ⇌ 2 H+ + NADH + gamma-butyrobetaine  (cytosol)
   Genes: KDHFCO_12640

19. 3,4-Dihydroxyphenylacetaldehyde:NAD+ oxidoreductase (rxn02364_c0), EC 1.2.1.3, 1.1.1.70
   H2O + NAD + Protocatechuatealdehyde ⇌ 2 H+ + NADH + Homoprotocatechuate  (cytosol)
   Genes: KDHFCO_12640

20. trans-Oct-2-enoyl-CoA reductase (rxn02678_c0), EC 1.3.1.38
   H+ + NADPH + (2E)-Octenoyl-CoA → NADP + Octanoyl-CoA  (cytosol)
   Genes: KDHFCO_09250

21. trans-Dodec-2-enoyl-CoA reductase (rxn02719_c0), EC 1.3.1.38
   H+ + NADPH + (2E)-Dodecenoyl-CoA → NADP + Lauroyl-CoA  (cytosol)
   Genes: KDHFCO_09250

22. (S)-Methylmalonate semialdehyde:NAD+ oxidoreductase (rxn02729_c0), EC 1.2.1.3, 1.1.1.70
   H2O + NAD + 3-Oxo-2-methylpropanoate ⇌ 2 H+ + NADH + Methylmalonate  (cytosol)
   Genes: KDHFCO_12640

23. trans-Tetradec-2-enoyl-CoA reductase (rxn02802_c0), EC 1.3.1.38
   H+ + NADPH + (2E)-Tetradecenoyl-CoA → NADP + Myristoyl-CoA  (cytosol)
   Genes: KDHFCO_09250

24. Imidazole acetaldehyde:NAD+ oxidoreductase (rxn02853_c0), EC 1.2.1.3, 1.1.1.70
   H2O + NAD + Imidazole acetaldehyde ⇌ 2 H+ + NADH + 4-Imidazoleacetate  (cytosol)
   Genes: KDHFCO_12640

25. 4-Hydroxyphenylethanol:NAD+ oxidoreductase (rxn02996_c0), EC 1.1.1.1
   NAD + Tyrosol ⇌ H+ + NADH + 4-Hydroxyphenylacetaldehyde  (cytosol)
   Genes: KDHFCO_04990 or KDHFCO_12640

26. trans-Dec-2-enoyl-CoA reductase (rxn03252_c0), EC 1.3.1.38
   H+ + NADPH + (2E)-Decenoyl-CoA → NADP + Decanoyl-CoA  (cytosol)
   Genes: KDHFCO_09250

27. rxn03282 (rxn03282_c0), EC 1.1.1.1
   NAD + 5beta-Cholestane-3alpha,7alpha,26-triol ⇌ H+ + NADH + 3alpha,7alpha-Dihydroxy-5beta-cholestan-26-al  (cytosol)
   Genes: KDHFCO_04990 or KDHFCO_12640

28. 3alpha,7alpha-Dihydroxy-5beta-cholestan-26-al:NAD+ oxidoreductase (rxn03106_c0), EC 1.2.1.3, 1.1.1.70
   H2O + NAD + 3alpha,7alpha-Dihydroxy-5beta-cholestan-26-al ⇌ 2 H+ + NADH + 3alpha,7alpha-Dihydroxy-5beta-cholestanate  (cytosol)
   Genes: KDHFCO_12640

29. 3,4-Dihydroxyphenylethyleneglycol:NAD+ oxidoreductase (rxn03333_c0), EC 1.1.1.1
   NAD + 3,4-Dihydroxyphenylethyleneglycol ⇌ H+ + NADH + 3,4-Dihydroxymandelaldehyde  (cytosol)
   Genes: KDHFCO_04990 or KDHFCO_12640

30. 3,4-Dihydroxymandelaldehyde:NAD+ oxidoreductase (rxn03335_c0), EC 1.2.1.3, 1.1.1.70
   H2O + NAD + 3,4-Dihydroxymandelaldehyde ⇌ 2 H+ + NADH + Dihydroxymandelic acid  (cytosol)
   Genes: KDHFCO_12640

31. 3-Methoxy-4-hydroxyphenylglycolaldehyde:NAD+ oxidoreductase (rxn03343_c0), EC 1.2.1.3, 1.1.1.70
   H2O + NAD + 3-Methoxy-4-hydroxyphenylglycolaldehyde ⇌ 2 H+ + NADH + Vanillylmandelic acid  (cytosol)
   Genes: KDHFCO_12640

32. 5-Hydroxyindoleacetaldehyde:NAD+ oxidoreductase (rxn03354_c0), EC 1.2.1.3, 1.1.1.70
   H2O + NAD + 5-Hydroxyindoleacetaldehyde ⇌ 2 H+ + NADH + 5-Hydroxyindoleacetate  (cytosol)
   Genes: KDHFCO_12640

33. N4-Acetylaminobutanal:NAD+ oxidoreductase (rxn03423_c0), EC 1.2.1.3, 1.1.1.70
   H2O + NAD + N4-Acetylaminobutanal ⇌ 2 H+ + NADH + 4-Acetamidobutanoate  (cytosol)
   Genes: KDHFCO_12640

34. Chloroacetaldehyde:NAD+ oxidoreductase (rxn03598_c0), EC 1.2.1.3, 1.1.1.70
   H2O + NAD + 2-Chloroethanal ⇌ 2 H+ + NADH + Chloroacetic acid  (cytosol)
   Genes: KDHFCO_12640

35. 3-Methylbutanol:NAD(P) oxidoreductase (rxn03955_c0), EC 1.1.1.1
   NAD + Isoamyl alcohol ⇌ H+ + NADH + 3-Methylbutanal  (cytosol)
   Genes: KDHFCO_04990 or KDHFCO_12640

36. Aldehyde:NAD+ oxidoreductase (rxn04234_c0), EC 1.2.1.3, 1.1.1.70
   H2O + NAD + Perillaldehyde ⇌ 2 H+ + NADH + Perillic acid  (cytosol)
   Genes: KDHFCO_12640

37. 1-hydroxymethylnaphthalene:NAD+ oxidoreductase (rxn04726_c0), EC 1.1.1.1
   NAD + 1-Naphthalenemethanol ⇌ H+ + NADH + 1-Naphthaldehyde  (cytosol)
   Genes: KDHFCO_04990 or KDHFCO_12640

38. (2-naphthyl)methanol:NAD+ oxidoreductase (rxn04736_c0), EC 1.1.1.1
   NAD + (2-Naphthyl)methanol ⇌ H+ + NADH + 2-Naphthaldehyde  (cytosol)
   Genes: KDHFCO_04990 or KDHFCO_12640

39. trans-Hex-2-enoyl-CoA reductase (rxn04793_c0), EC 1.3.1.38
   H+ + NADPH + (2E)-Hexenoyl-CoA → NADP + Hexanoyl-CoA  (cytosol)
   Genes: KDHFCO_09250

40. Trichloroethanol:NAD+ oxidoreductase (rxn04908_c0), EC 1.1.1.1
   H+ + NADH + Chloral hydrate → H2O + NAD + Trichloroethanol  (cytosol)
   Genes: KDHFCO_04990 or KDHFCO_12640

41. FACOAL140(ISO) (rxn05247_c0), EC 6.2.1.2, 6.2.1.3
   ATP + CoA + fa1 → PPi + AMP + fa1coa  (cytosol)
   Genes: KDHFCO_09475

42. FACOAL150(anteiso) (rxn05248_c0), EC 6.2.1.2, 6.2.1.3
   ATP + CoA + fa4 → PPi + AMP + fa4coa  (cytosol)
   Genes: KDHFCO_09475

43. FACOAL150(ISO) (rxn05249_c0), EC 6.2.1.2, 6.2.1.3
   ATP + CoA + fa3 → PPi + AMP + fa3coa  (cytosol)
   Genes: KDHFCO_09475

44. FACOAL160(ISO) (rxn05250_c0), EC 6.2.1.2, 6.2.1.3
   ATP + CoA + fa6 → PPi + AMP + fa6coa  (cytosol)
   Genes: KDHFCO_09475

45. FACOAL170(anteiso) (rxn05251_c0), EC 6.2.1.2, 6.2.1.3
   ATP + CoA + fa12 → PPi + AMP + fa12coa  (cytosol)
   Genes: KDHFCO_09475

46. FACOAL170(ISO) (rxn05252_c0), EC 6.2.1.2, 6.2.1.3
   ATP + CoA + fa11 → PPi + AMP + fa11coa  (cytosol)
   Genes: KDHFCO_09475

47. acyl-coenzyme A ligase (rxn05736_c0), EC 6.2.1.2, 6.2.1.3
   ATP + CoA + Myristic acid → PPi + H+ + AMP + Myristoyl-CoA  (cytosol)
   Genes: KDHFCO_09475

48. rxn07575 (rxn07575_c0), EC 1.3.1.38
   NADPH + (2E)-Octadecenoyl-CoA → NADP + strcoa  (cytosol)
   Genes: KDHFCO_09250

49. fatty-acid-CoA ligase (decanoate transport via vectoral Co-A coupling) (rxn08448_c0), EC 6.2.1.2, 6.2.1.3
   ATP [cytosol] + CoA [cytosol] + H+ [extracellular space] + Decanoate [extracellular space] → PPi [cytosol] + 2 H+ [cytosol] + AMP [cytosol] + Decanoyl-CoA [cytosol]
   Genes: KDHFCO_09475

50. fatty-acid-CoA ligase (dodecanoate transport via vectoral Co-A coupling) (rxn08449_c0), EC 6.2.1.2, 6.2.1.3
   ATP [cytosol] + CoA [cytosol] + H+ [extracellular space] + ddca [extracellular space] → PPi [cytosol] + 2 H+ [cytosol] + AMP [cytosol] + Lauroyl-CoA [cytosol]
   Genes: KDHFCO_09475

51. fatty-acid-CoA ligase (tetradecanoate transport via vectoral Co-A coupling) (rxn08450_c0), EC 6.2.1.2, 6.2.1.3
   ATP [cytosol] + CoA [cytosol] + H+ [extracellular space] + Myristic acid [extracellular space] → PPi [cytosol] + 2 H+ [cytosol] + AMP [cytosol] + Myristoyl-CoA [cytosol]
   Genes: KDHFCO_09475

52. fatty-acid-CoA ligase (tetradecenoate transport via vectoral Co-A coupling) (rxn08451_c0), EC 6.2.1.2, 6.2.1.3
   ATP [cytosol] + CoA [cytosol] + H+ [extracellular space] + tetradecenoate [extracellular space] → PPi [cytosol] + H+ [cytosol] + AMP [cytosol] + Tetradecenoyl-CoA [cytosol]
   Genes: KDHFCO_09475

53. fatty-acid-CoA ligase (hexadecanoate transport via vectoral Co-A coupling) (rxn08452_c0), EC 6.2.1.2, 6.2.1.3
   ATP [cytosol] + CoA [cytosol] + H+ [extracellular space] + Palmitate [extracellular space] → PPi [cytosol] + 2 H+ [cytosol] + AMP [cytosol] + Palmitoyl-CoA [cytosol]
   Genes: KDHFCO_09475

54. fatty-acid-CoA ligase (hexadecenoate transport via vectoral Co-A coupling) (rxn08453_c0), EC 6.2.1.2, 6.2.1.3
   ATP [cytosol] + CoA [cytosol] + H+ [extracellular space] + hexadecenoate [extracellular space] → PPi [cytosol] + H+ [cytosol] + AMP [cytosol] + Hexadecenoyl-CoA [cytosol]
   Genes: KDHFCO_09475

55. fatty-acid-CoA ligase (octadecanoate transport via vectoral Co-A coupling) (rxn08454_c0), EC 6.2.1.2, 6.2.1.3
   ATP [cytosol] + CoA [cytosol] + H+ [extracellular space] + ocdca [extracellular space] → PPi [cytosol] + 2 H+ [cytosol] + AMP [cytosol] + strcoa [cytosol]
   Genes: KDHFCO_09475

56. fatty-acid-CoA ligase (octadecenoate transport via vectoral Co-A coupling) (rxn08455_c0), EC 6.2.1.2, 6.2.1.3
   ATP [cytosol] + CoA [cytosol] + H+ [extracellular space] + octadecenoate [extracellular space] → PPi [cytosol] + H+ [cytosol] + AMP [cytosol] + Octadecenoyl-CoA [cytosol]
   Genes: KDHFCO_09475

57. fatty-acid-CoA ligase (hexanoate transport via vectoral Co-A coupling) (rxn08456_c0), EC 6.2.1.2, 6.2.1.3
   ATP [cytosol] + CoA [cytosol] + H+ [extracellular space] + Hexanoate [extracellular space] → PPi [cytosol] + 2 H+ [cytosol] + AMP [cytosol] + Hexanoyl-CoA [cytosol]
   Genes: KDHFCO_09475

58. fatty-acid-CoA ligase (octanoate transport via vectoral Co-A coupling) (rxn08457_c0), EC 6.2.1.2, 6.2.1.3
   ATP [cytosol] + CoA [cytosol] + H+ [extracellular space] + octanoate [extracellular space] → PPi [cytosol] + 2 H+ [cytosol] + AMP [cytosol] + Octanoyl-CoA [cytosol]
   Genes: KDHFCO_09475

59. fatty-acid--CoA ligase (octadecynoate) (rxn09447_c0), EC 6.2.1.2, 6.2.1.3
   ATP + CoA + octadecynoate → PPi + AMP + Octadecynoyl-CoA  (cytosol)
   Genes: KDHFCO_09475

60. acyl-coenzyme A ligase (rxn09449_c0), EC 6.2.1.2, 6.2.1.3
   ATP + CoA + ocdca → PPi + H+ + AMP + strcoa  (cytosol)
   Genes: KDHFCO_09475

61. acyl-coenzyme A ligase (rxn09452_c0), EC 6.2.1.2, 6.2.1.3
   ATP + CoA + ddca → PPi + H+ + AMP + Lauroyl-CoA  (cytosol)
   Genes: KDHFCO_09475

62. fatty-acid--CoA ligase (decanoate), peroxisomal (rxn09453_c0), EC 6.2.1.2, 6.2.1.3
   ATP + CoA + Decanoate → PPi + H+ + AMP + Decanoyl-CoA  (cytosol)
   Genes: KDHFCO_09475

63. 1-octanal dehydrogenase (NAD+) (rxn09975_c0), EC 1.2.1.3, 1.1.1.70
   H2O + NAD + octanal ⇌ 2 H+ + NADH + octanoate  (cytosol)
   Genes: KDHFCO_12640

64. octanoyl-CoA ligase (rxn09444_c0), EC 6.2.1.2, 6.2.1.3
   ATP + CoA + octanoate → PPi + H+ + AMP + Octanoyl-CoA  (cytosol)
   Genes: KDHFCO_09475

65. fatty aldehyde dehydrogenase (rxn19124_c0), EC 1.2.1.3, 1.1.1.70
   H2O + NAD + 1-Octanal ⇌ 2 H+ + NADH + octanoate  (cytosol)
   Genes: KDHFCO_12640

66. fatty-acid--CoA ligase (Iso-C16:1) (rxn10019_c0), EC 6.2.1.2, 6.2.1.3
   ATP + CoA + Fatty acid (Iso-C16:1) ⇌ PPi + H+ + AMP + Iso-C16:1 CoA  (cytosol)
   Genes: KDHFCO_09475

67. fatty-acid--CoA ligase (anteiso-C17:1) (rxn10020_c0), EC 6.2.1.2, 6.2.1.3
   ATP + CoA + Fatty acid (Anteiso-C17:1) ⇌ PPi + H+ + AMP + Anteiso-C17:1 CoA  (cytosol)
   Genes: KDHFCO_09475

68. fatty-acid--CoA ligase (Iso-C17:1) (rxn10021_c0), EC 6.2.1.2, 6.2.1.3
   ATP + CoA + Fatty acid (Iso-C17:1) ⇌ PPi + H+ + AMP + Iso-C17:1 CoA  (cytosol)
   Genes: KDHFCO_09475

69. fatty-acid--CoA ligase (Iso-C14:0) (rxn10404_c0), EC 6.2.1.2, 6.2.1.3
   ATP + CoA + fa1 → PPi + AMP + Iso-C14:0 CoA  (cytosol)
   Genes: KDHFCO_09475

70. fatty-acid--CoA ligase (anteiso-C15:0) (rxn10405_c0), EC 6.2.1.2, 6.2.1.3
   ATP + CoA + fa4 → PPi + AMP + Anteiso-C15:0 CoA  (cytosol)
   Genes: KDHFCO_09475

71. fatty-acid--CoA ligase (Iso-C15:0) (rxn10406_c0), EC 6.2.1.2, 6.2.1.3
   ATP + CoA + fa3 → PPi + AMP + Iso-C15:0 CoA  (cytosol)
   Genes: KDHFCO_09475

72. fatty-acid--CoA ligase (Iso-C16:0) (rxn10407_c0), EC 6.2.1.2, 6.2.1.3
   ATP + CoA + fa6 → PPi + AMP + Iso-C16:0 CoA  (cytosol)
   Genes: KDHFCO_09475

73. fatty-acid--CoA ligase (Iso-C17:0) (rxn10409_c0), EC 6.2.1.2, 6.2.1.3
   ATP + CoA + fa11 → PPi + AMP + Iso-C17:0 CoA  (cytosol)
   Genes: KDHFCO_09475

74. alcophosphamide:NAD+ oxidoreductase (rxn11809_c0), EC 1.1.1.1
   H+ + NADH + Aldophosphamide ⇌ NAD + Alcophosphamide  (cytosol)
   Genes: KDHFCO_04990 or KDHFCO_12640

75. 2-phenyl-1,3-propanediol monocarbamate:NAD+ oxidoreductase (rxn11834_c0), EC 1.1.1.1
   NAD + 2-Phenyl-1,3-propanediol monocarbamate ⇌ H+ + NADH + 3-Carbamoyl-2-phenylpropionaldehyde  (cytosol)
   Genes: KDHFCO_04990 or KDHFCO_12640

76. 4-hydroxy-5-phenyltetrahydro-1,3-oxazin-2-one:NAD+ oxidoreductase (rxn11838_c0), EC 1.1.1.1
   NAD + 4-Hydroxy-5-phenyltetrahydro-1,3-oxazin-2-one ⇌ H+ + NADH + 5-Phenyl-1,3-oxazinane-2,4-dione  (cytosol)
   Genes: KDHFCO_04990 or KDHFCO_12640

77. acyl coa transferase (c18:1(c9)) (rxn12282_c0), EC 6.2.1.2, 6.2.1.3
   ATP + CoA + Oleate → PPi + H+ + AMP + cis-octadec-9-enoyl-coa  (cytosol)
   Genes: KDHFCO_09475

78. trans-3-Chloro-2-propene-1-ol:NAD+ oxidoreductase (rxn14054_c0), EC 1.1.1.1
   NAD + trans-3-Chloro-2-propene-1-ol ⇌ H+ + NADH + 3-Chloroallyl aldehyde  (cytosol)
   Genes: KDHFCO_04990 or KDHFCO_12640

79. cis-3-Chloro-2-propene-1-ol:NAD+ oxidoreductase (rxn14089_c0), EC 1.1.1.1
   NAD + cis-3-Chloro-2-propene-1-ol ⇌ H+ + NADH + cis-3-Chloroallyl aldehyde  (cytosol)
   Genes: KDHFCO_04990 or KDHFCO_12640

80. 3-Butyn-1-al:NAD+ oxidoreductase (rxn33160_c0), EC 1.2.1.3, 1.1.1.70
   H2O + NAD + 3-Butyn-1-al ⇌ 2 H+ + NADH + 3-Butynoate  (cytosol)
   Genes: KDHFCO_12640

81. ALDEHYDE DEHYDROGENASE (rxn38862_c0), EC 1.2.1.3, 1.1.1.70
   H2O + NAD + 2-Oxopropanal → 2 H+ + Pyruvate + NADH  (cytosol)
   Genes: KDHFCO_12640

Genes: KDHFCO_12640, KDHFCO_04990, KDHFCO_01455, KDHFCO_01865, KDHFCO_06540, KDHFCO_10675, KDHFCO_09475, KDHFCO_09250, KDHFCO_00495